A KEGG organism pathway
Organism: Rickettsia prowazekii Rp22 (Prokaryotes > Bacteria > Alphaproteobacteria > Rickettsia)
Projected from a reference pathway through KEGG orthologs, so not all of it need apply to this organism.

Reaction sequence 1:
1) Acetyl-[acyl-carrier protein] + Malonyl-[acyl-carrier protein] => Acetoacetyl-[acp]. Acetyl-[acyl-carrier protein] + Malonyl-[acyl-carrier protein] <=> Acetoacetyl-[acp] + CO2 + Acyl-carrier protein (R04355, EC 2.3.1.179). Catalysed by 3-oxoacyl-[acyl-carrier-protein] synthase II: fabF (rpr22_CDS747).
2) Acetoacetyl-[acp] <=> (3R)-3-Hydroxybutanoyl-[acyl-carrier protein]. (3R)-3-Hydroxybutanoyl-[acyl-carrier protein] + NADP+ <=> Acetoacetyl-[acp] + NADPH + H+ (R04533, EC 1.1.1.100). Catalysed by 3-oxoacyl-[acyl-carrier protein] reductase: fabG (rpr22_CDS745).
3) (3R)-3-Hydroxybutanoyl-[acyl-carrier protein] <=> But-2-enoyl-[acyl-carrier protein]. (3R)-3-Hydroxybutanoyl-[acyl-carrier protein] <=> But-2-enoyl-[acyl-carrier protein] + H2O (R04428, EC 4.2.1.59). Catalysed by 3-hydroxyacyl-[acyl-carrier-protein] dehydratase: fabZ (rpr22_CDS007).
4) But-2-enoyl-[acyl-carrier protein] <=> Butyryl-[acp]. Butyryl-[acp] + NAD+ <=> But-2-enoyl-[acyl-carrier protein] + NADH + H+ (R04429, EC 1.3.1.9). Catalysed by enoyl-[acyl-carrier protein] reductase I: fabI (rpr22_CDS357). Alternatively: Butyryl-[acp] + NADP+ <=> But-2-enoyl-[acyl-carrier protein] + NADPH + H+ (R04430, EC 1.3.1.10). Catalysed by enoyl-[acyl-carrier protein] reductase I: fabI.
5) Butyryl-[acp] + Malonyl-[acyl-carrier protein] => 3-Oxohexanoyl-[acp]. Butyryl-[acp] + Malonyl-[acyl-carrier protein] <=> 3-Oxohexanoyl-[acp] + CO2 + Acyl-carrier protein (R04952, EC 2.3.1.179). Catalysed by 3-oxoacyl-[acyl-carrier-protein] synthase II: fabF.
6) 3-Oxohexanoyl-[acp] <=> (3R)-3-Hydroxyhexanoyl-[acyl-carrier protein]. (3R)-3-Hydroxyhexanoyl-[acyl-carrier protein] + NADP+ <=> 3-Oxohexanoyl-[acp] + NADPH + H+ (R04953, EC 1.1.1.100). Catalysed by 3-oxoacyl-[acyl-carrier protein] reductase: fabG.
7) (3R)-3-Hydroxyhexanoyl-[acyl-carrier protein] <=> trans-Hex-2-enoyl-[acp]. (3R)-3-Hydroxyhexanoyl-[acyl-carrier protein] <=> trans-Hex-2-enoyl-[acp] + H2O (R04954, EC 4.2.1.59). Catalysed by 3-hydroxyacyl-[acyl-carrier-protein] dehydratase: fabZ.
8) trans-Hex-2-enoyl-[acp] <=> Hexanoyl-[acp]. Hexanoyl-[acp] + NAD+ <=> trans-Hex-2-enoyl-[acp] + NADH + H+ (R04955, EC 1.3.1.9). Catalysed by enoyl-[acyl-carrier protein] reductase I: fabI. Alternatively: Hexanoyl-[acp] + NADP+ <=> trans-Hex-2-enoyl-[acp] + NADPH + H+ (R04956, EC 1.3.1.10). Catalysed by enoyl-[acyl-carrier protein] reductase I: fabI.
9) Hexanoyl-[acp] + Malonyl-[acyl-carrier protein] => 3-Oxooctanoyl-[acp]. Hexanoyl-[acp] + Malonyl-[acyl-carrier protein] <=> 3-Oxooctanoyl-[acp] + CO2 + Acyl-carrier protein (R04957, EC 2.3.1.179). Catalysed by 3-oxoacyl-[acyl-carrier-protein] synthase II: fabF.
10) 3-Oxooctanoyl-[acp] <=> (3R)-3-Hydroxyoctanoyl-[acyl-carrier protein]. (3R)-3-Hydroxyoctanoyl-[acyl-carrier protein] + NADP+ <=> 3-Oxooctanoyl-[acp] + NADPH + H+ (R04536, EC 1.1.1.100). Catalysed by 3-oxoacyl-[acyl-carrier protein] reductase: fabG.
11) (3R)-3-Hydroxyoctanoyl-[acyl-carrier protein] <=> trans-Oct-2-enoyl-[acp]. (3R)-3-Hydroxyoctanoyl-[acyl-carrier protein] <=> trans-Oct-2-enoyl-[acp] + H2O (R04537, EC 4.2.1.59). Catalysed by 3-hydroxyacyl-[acyl-carrier-protein] dehydratase: fabZ.
12) trans-Oct-2-enoyl-[acp] <=> Octanoyl-[acp]. Octanoyl-[acp] + NAD+ <=> trans-Oct-2-enoyl-[acp] + NADH + H+ (R04958, EC 1.3.1.9). Catalysed by enoyl-[acyl-carrier protein] reductase I: fabI. Alternatively: Octanoyl-[acp] + NADP+ <=> trans-Oct-2-enoyl-[acp] + NADPH + H+ (R04959, EC 1.3.1.10). Catalysed by enoyl-[acyl-carrier protein] reductase I: fabI.
13) Octanoyl-[acp] + Malonyl-[acyl-carrier protein] => 3-Oxodecanoyl-[acp]. Octanoyl-[acp] + Malonyl-[acyl-carrier protein] <=> 3-Oxodecanoyl-[acp] + CO2 + Acyl-carrier protein (R04960, EC 2.3.1.179). Catalysed by 3-oxoacyl-[acyl-carrier-protein] synthase II: fabF.
14) 3-Oxodecanoyl-[acp] <=> (3R)-3-Hydroxydecanoyl-[acyl-carrier protein]. (3R)-3-Hydroxydecanoyl-[acyl-carrier protein] + NADP+ <=> 3-Oxodecanoyl-[acp] + NADPH (R04534, EC 1.1.1.100). Catalysed by 3-oxoacyl-[acyl-carrier protein] reductase: fabG.
15) (3R)-3-Hydroxydecanoyl-[acyl-carrier protein] <=> trans-Dec-2-enoyl-[acp]. (3R)-3-Hydroxydecanoyl-[acyl-carrier protein] <=> trans-Dec-2-enoyl-[acp] + H2O (R04535, EC 4.2.1.59). Catalysed by 3-hydroxyacyl-[acyl-carrier-protein] dehydratase: fabZ.
16) trans-Dec-2-enoyl-[acp] <=> Decanoyl-[acp]. Decanoyl-[acp] + NAD+ <=> trans-Dec-2-enoyl-[acp] + NADH + H+ (R04961, EC 1.3.1.9). Catalysed by enoyl-[acyl-carrier protein] reductase I: fabI. Alternatively: Decanoyl-[acp] + NADP+ <=> trans-Dec-2-enoyl-[acp] + NADPH + H+ (R04962, EC 1.3.1.10). Catalysed by enoyl-[acyl-carrier protein] reductase I: fabI.
17) Decanoyl-[acp] + Malonyl-[acyl-carrier protein] => 3-Oxododecanoyl-[acp]. Decanoyl-[acp] + Malonyl-[acyl-carrier protein] <=> 3-Oxododecanoyl-[acp] + CO2 + Acyl-carrier protein (R04963, EC 2.3.1.179). Catalysed by 3-oxoacyl-[acyl-carrier-protein] synthase II: fabF.
18) 3-Oxododecanoyl-[acp] <=> (3R)-3-Hydroxydodecanoyl-[acyl-carrier protein]. (3R)-3-Hydroxydodecanoyl-[acyl-carrier protein] + NADP+ <=> 3-Oxododecanoyl-[acp] + NADPH + H+ (R04964, EC 1.1.1.100). Catalysed by 3-oxoacyl-[acyl-carrier protein] reductase: fabG.
19) (3R)-3-Hydroxydodecanoyl-[acyl-carrier protein] <=> trans-Dodec-2-enoyl-[acp]. (3R)-3-Hydroxydodecanoyl-[acyl-carrier protein] <=> trans-Dodec-2-enoyl-[acp] + H2O (R04965, EC 4.2.1.59). Catalysed by 3-hydroxyacyl-[acyl-carrier-protein] dehydratase: fabZ.
20) trans-Dodec-2-enoyl-[acp] <=> Dodecanoyl-[acyl-carrier protein]. Dodecanoyl-[acyl-carrier protein] + NAD+ <=> trans-Dodec-2-enoyl-[acp] + NADH + H+ (R04724, EC 1.3.1.9). Catalysed by enoyl-[acyl-carrier protein] reductase I: fabI. Alternatively: Dodecanoyl-[acyl-carrier protein] + NADP+ <=> trans-Dodec-2-enoyl-[acp] + NADPH + H+ (R04725, EC 1.3.1.10). Catalysed by enoyl-[acyl-carrier protein] reductase I: fabI.
21) Dodecanoyl-[acyl-carrier protein] + Malonyl-[acyl-carrier protein] => 3-Oxotetradecanoyl-[acp]. Dodecanoyl-[acyl-carrier protein] + Malonyl-[acyl-carrier protein] <=> 3-Oxotetradecanoyl-[acp] + CO2 + Acyl-carrier protein (R04726, EC 2.3.1.179). Catalysed by 3-oxoacyl-[acyl-carrier-protein] synthase II: fabF.
22) 3-Oxotetradecanoyl-[acp] <=> (3R)-3-Hydroxytetradecanoyl-[acyl-carrier protein]. (3R)-3-Hydroxytetradecanoyl-[acyl-carrier protein] + NADP+ <=> 3-Oxotetradecanoyl-[acp] + NADPH + H+ (R04566, EC 1.1.1.100). Catalysed by 3-oxoacyl-[acyl-carrier protein] reductase: fabG.
23) (3R)-3-Hydroxytetradecanoyl-[acyl-carrier protein] <=> trans-Tetradec-2-enoyl-[acp]. (3R)-3-Hydroxytetradecanoyl-[acyl-carrier protein] <=> trans-Tetradec-2-enoyl-[acp] + H2O (R04568, EC 4.2.1.59). Catalysed by 3-hydroxyacyl-[acyl-carrier-protein] dehydratase: fabZ.
24) trans-Tetradec-2-enoyl-[acp] <=> Tetradecanoyl-[acp]. Tetradecanoyl-[acp] + NAD+ <=> trans-Tetradec-2-enoyl-[acp] + NADH + H+ (R04966, EC 1.3.1.9). Catalysed by enoyl-[acyl-carrier protein] reductase I: fabI. Alternatively: Tetradecanoyl-[acp] + NADP+ <=> trans-Tetradec-2-enoyl-[acp] + NADPH + H+ (R04967, EC 1.3.1.10). Catalysed by enoyl-[acyl-carrier protein] reductase I: fabI.
25) Tetradecanoyl-[acp] + Malonyl-[acyl-carrier protein] => 3-Oxohexadecanoyl-[acp]. Tetradecanoyl-[acp] + Malonyl-[acyl-carrier protein] <=> 3-Oxohexadecanoyl-[acp] + CO2 + Acyl-carrier protein (R04968, EC 2.3.1.179). Catalysed by 3-oxoacyl-[acyl-carrier-protein] synthase II: fabF.
26) 3-Oxohexadecanoyl-[acp] <=> (3R)-3-Hydroxypalmitoyl-[acyl-carrier protein]. (3R)-3-Hydroxypalmitoyl-[acyl-carrier protein] + NADP+ <=> 3-Oxohexadecanoyl-[acp] + NADPH + H+ (R04543, EC 1.1.1.100). Catalysed by 3-oxoacyl-[acyl-carrier protein] reductase: fabG.
27) (3R)-3-Hydroxypalmitoyl-[acyl-carrier protein] <=> trans-Hexadec-2-enoyl-[acp]. (3R)-3-Hydroxypalmitoyl-[acyl-carrier protein] <=> trans-Hexadec-2-enoyl-[acp] + H2O (R04544, EC 4.2.1.59). Catalysed by 3-hydroxyacyl-[acyl-carrier-protein] dehydratase: fabZ.
28) trans-Hexadec-2-enoyl-[acp] <=> Hexadecanoyl-[acp]. Hexadecanoyl-[acp] + NAD+ <=> trans-Hexadec-2-enoyl-[acp] + NADH + H+ (R04969, EC 1.3.1.9). Catalysed by enoyl-[acyl-carrier protein] reductase I: fabI. Alternatively: Hexadecanoyl-[acp] + NADP+ <=> trans-Hexadec-2-enoyl-[acp] + NADPH + H+ (R04970, EC 1.3.1.10). Catalysed by enoyl-[acyl-carrier protein] reductase I: fabI.

Reaction sequence 2 (genes listed for only part of it):
1) Acetyl-CoA <=> Malonyl-CoA. Reaction R00742. No gene is listed for this step.
2) Malonyl-CoA => Malonyl-[acyl-carrier protein]. Malonyl-CoA + Acyl-carrier protein <=> CoA + Malonyl-[acyl-carrier protein] (R01626, EC 2.3.1.39). Catalysed by [acyl-carrier-protein] S-malonyltransferase: fabD (rpr22_CDS716).
3) From the substrate of step 1: Acetyl-CoA => Acetyl-[acyl-carrier protein]. Reaction R01624. No gene is listed for this step.
4) Acetyl-[acyl-carrier protein] + Malonyl-[acyl-carrier protein] => Acetoacetyl-[acp]. Reaction R04355 (fabF), as in step 1 of reaction sequence 1.
* Alternative to steps 3-4: Acetyl-CoA + Malonyl-[acyl-carrier protein] => Acetoacetyl-[acp]. Acetyl-CoA + Malonyl-[acyl-carrier protein] <=> Acetoacetyl-[acp] + CoA + CO2 (R10707, EC 2.3.1.180). Catalysed by 3-oxoacyl-[acyl-carrier-protein] synthase III: abH (rpr22_CDS754).

Further reactions:
* Acyl-[acyl-carrier protein] + Malonyl-[acyl-carrier protein] => 3-Oxoacyl-[acyl-carrier protein]. Acyl-[acyl-carrier protein] + Malonyl-[acyl-carrier protein] <=> 3-Oxoacyl-[acyl-carrier protein] + CO2 + Acyl-carrier protein (R02768, EC 2.3.1.179). Catalysed by 3-oxoacyl-[acyl-carrier-protein] synthase II: fabF.
* 3-Oxoacyl-[acyl-carrier protein] <=> (3R)-3-Hydroxyacyl-[acyl-carrier protein]. (3R)-3-Hydroxyacyl-[acyl-carrier protein] + NADP+ <=> 3-Oxoacyl-[acyl-carrier protein] + NADPH + H+ (R02767, EC 1.1.1.100). Catalysed by 3-oxoacyl-[acyl-carrier protein] reductase: fabG.
* (3R)-3-Hydroxyacyl-[acyl-carrier protein] <=> trans-2,3-Dehydroacyl-[acyl-carrier protein]. (3R)-3-Hydroxyacyl-[acyl-carrier protein] <=> trans-2,3-Dehydroacyl-[acyl-carrier protein] + H2O (R10208, EC 4.2.1.59). Catalysed by 3-hydroxyacyl-[acyl-carrier-protein] dehydratase: fabZ.
* trans-2,3-Dehydroacyl-[acyl-carrier protein] <=> Acyl-[acyl-carrier protein]. Acyl-[acyl-carrier protein] + NAD+ <=> trans-2,3-Dehydroacyl-[acyl-carrier protein] + NADH + H+ (R01403, EC 1.3.1.9). Catalysed by enoyl-[acyl-carrier protein] reductase I: fabI.
* trans-2,3-Dehydroacyl-[acyl-carrier protein] <=> Acyl-[acyl-carrier protein]. Acyl-[acyl-carrier protein] + NADP+ <=> trans-2,3-Dehydroacyl-[acyl-carrier protein] + NADPH + H+ (R01404, EC 1.3.1.10). Catalysed by enoyl-[acyl-carrier protein] reductase I: fabI.
* Hexadecanoyl-[acp] + Malonyl-[acyl-carrier protein] => 3-Oxostearoyl-[acp]. Hexadecanoyl-[acp] + Malonyl-[acyl-carrier protein] <=> 3-Oxostearoyl-[acp] + Acyl-carrier protein + CO2 (R07762, EC 2.3.1.179). Catalysed by 3-oxoacyl-[acyl-carrier-protein] synthase II: fabF.
* 3-Oxostearoyl-[acp] <=> (3R)-3-Hydroxyoctadecanoyl-[acyl-carrier protein]. 3-Oxostearoyl-[acp] + NADPH + H+ <=> (3R)-3-Hydroxyoctadecanoyl-[acyl-carrier protein] + NADP+ (R07763, EC 1.1.1.100). Catalysed by 3-oxoacyl-[acyl-carrier protein] reductase: fabG.
* (3R)-3-Hydroxyoctadecanoyl-[acyl-carrier protein] <=> (2E)-Octadecenoyl-[acp]. (3R)-3-Hydroxyoctadecanoyl-[acyl-carrier protein] <=> (2E)-Octadecenoyl-[acp] + H2O (R07764, EC 2.3.1.-, 4.2.1.-). Catalysed by 3-hydroxyacyl-[acyl-carrier-protein] dehydratase: fabZ.
* (2E)-Octadecenoyl-[acp] <=> Octadecanoyl-[acyl-carrier protein]. (2E)-Octadecenoyl-[acp] + NADH + H+ <=> Octadecanoyl-[acyl-carrier protein] + NAD+ (R07765, EC 1.3.1.9). Catalysed by enoyl-[acyl-carrier protein] reductase I: fabI.

Other genes on the map:
* acpP (rpr22_CDS746): Acyl carrier protein [K02078]

Name of this pathway: Fatty acid biosynthesis - Rickettsia prowazekii Rp22
KEGG pathway rpq00061
Class: Metabolism > Lipid metabolism

Modules complete in this genome:
* Fatty acid biosynthesis, elongation (M00083)
